Glycolysis / Gluconeogenesis in Homo sapiens
Subsystem of blankName (saracardoso/Metabolic_Models), a genome-scale metabolic model of Homo sapiens. It holds 40 reactions and 81 genes.

reaction | equation | compartment | EC | gene rule | PMID
MAR03905 | ethanol + NAD+ → acetaldehyde + H+ + NADH | cytosol | 1.1.1.1, 1.1.1.71 | ADHFE1 or ADH6 or PTGR3 or ADH1A or ADH7 or ADH1B or ADH5 or ADH4 or ADH1C | 10868354, 12491384, 12818203, 14674758, 15289102, 15299346, 15327949, 15682493, 15713978 Closed in the default model.
MAR04283 | acetaldehyde + H2O + NADP+ → acetate + 2 H+ + NADPH | cytosol | 1.2.1.5 | ALDH3B1 or ALDH3A1 or ALDH3B2 or ALDH1A3 | 16411662, 2060039, 7779080, 8155713, 8605195, 9228057 Closed in the default model.
MAR04097 | acetate + ATP + CoA → acetyl-CoA + AMP + PPi | cytosol | 6.2.1.1 | ACSS2 | 10843999, 11150295, 2884217, 4737256, 5995 Closed in the default model.
MAR04133 | acetate + ATP + H+ → acetyl adenylate + PPi | cytosol | 6.2.1.1 | ACSS2 | 10843999, 14086739, 238571, 2901103 Closed in the default model.
MAR04108 | acetyl adenylate + CoA → acetyl-CoA + AMP + H+ | cytosol | 6.2.1.1 | ACSS2 | 10843999, 14086739, 238571, 2901103 Closed in the default model.
MAR03907 | ethanol + NADP+ → acetaldehyde + H+ + NADPH | cytosol | 1.1.1.2 | AKR1A1 | -
MAR04137 | CoA + NAD+ + pyruvate → acetyl-CoA + CO2 + NADH | mitochondria | 1.2.4.1, 2.3.1.12, 1.8.1.4, 1.2.1.51 | DLD and PDHX and (PDHA1 or PDHA2) and DLAT and PDHB | 11079566, 2643922, 8548923, 2249846
MAR04281 | H+ + NADH + pyruvate ⇌ L-lactate + NAD+ | peroxisome | 1.1.1.27 | LDHB or LDHA or UEVLD or LDHC or LDHAL6A or LDHAL6B | 12042361, 17045662, 7449128, 9927705
MAR08357 | acetaldehyde + H2O + NAD+ → acetate + 2 H+ + NADH | mitochondria | 1.2.1.3 | ALDH3A2 or ALDH2 or ALDH1B1 or ALDH9A1 or ALDH7A1 | - Closed in the default model.
MAR04099 | acetate + ATP + CoA → acetyl-CoA + AMP + PPi | mitochondria | 6.2.1.1 | ACSS3 or ACSS1 | 10843999, 11150295, 2884217, 4737256, 5995 Closed in the default model.
MAR04360 | H2O + methylglyoxal + NADP+ → 2 H+ + NADPH + pyruvate | cytosol | 1.2.1.49 | PTGR3 | 20958, 4383524, 4391087, 6014, 7107625, 7107626, 7144586, 7763257, 7993370
MAR04388 | H+ + NADH + pyruvate ⇌ L-lactate + NAD+ | cytosol | 1.1.1.27 | LDHB or LDHA or UEVLD or LDHC or LDHAL6A or LDHAL6B | 12042361, 17045662, 7449128, 9927705
MAR04363 | 2-phospho-D-glycerate ⇌ H2O + PEP | cytosol | 4.2.1.11 | ENO1 or ENO3 or ENO2 | 3536714, 7357031
MAR04358 | ADP + H+ + PEP → ATP + pyruvate | cytosol | 2.7.1.40 | PKM or TMEM54 or PKLR or HCN3 | 1009117, 7154942 Closed in the default model.
MAR04365 | 2-phospho-D-glycerate → 3-phospho-D-glycerate | cytosol | 5.4.2.11 | PGAM2 or PGAM1 or BPGM or PGAM4 | 2840859, 6322090, 9688259 Closed in the default model.
MAR04368 | 1,3-bisphospho-D-glycerate + ADP ⇌ 3-phospho-D-glycerate + ATP | cytosol | 2.7.2.3 | CRISP3 or PGK1 or MIA3 or PGK2 | 367367, 4203909
MAR04370 | 1,3-bisphospho-D-glycerate + H2O → 3-phospho-D-glycerate + H+ + Pi | cytosol | 3.6.1.7 | ACYP1 or ACYP2 | - Closed in the default model.
MAR04371 | 1,3-bisphospho-D-glycerate → 2,3-bisphospho-D-glycerate + H+ | cytosol | 5.4.2.1, 5.4.2.4 | PGAM2 or PGAM1 or BPGM or PGAM4 | -
MAR04372 | 2,3-bisphospho-D-glycerate + H2O → 3-phospho-D-glycerate + Pi | cytosol | 3.1.3.13 | BPGM | - Closed in the default model.
MAR04373 | 1,3-bisphospho-D-glycerate + H+ + NADH ⇌ GAP + NAD+ + Pi | cytosol | 1.2.1.12 | GAPDHS or GAPDH | 12027953, 14993695, 3370218, 7144574
MAR04375 | DHAP + GAP ⇌ fructose-1,6-bisphosphate | cytosol | 4.1.2.13 | ALDOC or ALDOB or ALDOA or LOC112694756 | 10641038, 10797566, 12417303, 12676688, 1392515, 2752067
MAR04377 | fructose-1,6-bisphosphate + H2O → fructose-6-phosphate + Pi | cytosol | 3.1.3.11 | FBP2 or FBP1 | 15295071, 214743, 3032541 Closed in the default model.
MAR04379 | ATP + fructose-6-phosphate → ADP + fructose-1,6-bisphosphate + H+ | cytosol | 2.7.1.11 | PFKP or PFKL or PFKM | 12049998, 5667967 Closed in the default model.
MAR04301 | fructose-6-phosphate + UTP → fructose-1,6-bisphosphate + H+ + UDP | cytosol | 2.7.1.11 | PFKP or PFKL or PFKM or CFAP410 | 11945275, 4276999 Closed in the default model.
MAR04381 | fructose-6-phosphate ⇌ glucose-6-phosphate | cytosol | 5.3.1.9 | GPI | 2272676, 2843500
MAR04396 | glucose-1-phosphate ⇌ glucose-6-phosphate | cytosol | 5.4.2.2, 5.4.2.5, 5.4.2.6, 5.2.2.2 | PGM1 or PGM5 or PGM2 | 600270
MAR07748 | beta-D-glucose-6-phosphate ⇌ glucose-6-phosphate | cytosol | 5.3.1.9 | GPI | -
MAR07749 | beta-D-glucose-6-phosphate ⇌ fructose-6-phosphate | cytosol | 5.3.1.9 | GPI | -
MAR04391 | DHAP ⇌ GAP | cytosol | 5.3.1.1 | TPI1 | 1168838, 15262334, 15522269, 1959537, 2339591
MAR04521 | glucose-6-phosphate + H2O → glucose + Pi | endoplasmic reticulum | 3.1.3.9 | G6PC1 or G6PC3 or G6PC2 | 12101013, 12485600, 1662952, 6291517, 6321405, 6935637
MAR06410 | H+ + lipoamide + pyruvate → CO2 + S-acetyldihydrolipoamide | mitochondria | 1.2.4.1 | (PDHA1 and PDHB) or (PDHA2 and PDHB) | 18032470, 2323578, 2748588
MAR06412 | CoA + S-acetyldihydrolipoamide → acetyl-CoA + dihydrolipoamide | mitochondria | 2.3.1.12 | (DLD and PDHA1 and DLAT and PDHB) or (DLD and DLAT and PDHA2 and PDHB) | 12108679, 14741190
MAR07745 | beta-D-glucose ⇌ glucose | cytosol | 5.1.3.3 | GALM | -
MAR04394 | ATP + glucose → ADP + glucose-6-phosphate + H+ | cytosol | 2.7.1.1, 2.7.1.2, 2.7.1.147 | GCK or HKDC1 or HK1 or ADPGK or HK2 or HK3 | 16906315, 7061426, 7150652, 8717435 Closed in the default model.
MAR07746 | ATP + beta-D-glucose → ADP + beta-D-glucose-6-phosphate + H+ | cytosol | 2.7.1.1, 2.7.1.2 | GCK or HKDC1 or HK1 or HK2 or HK3 | - Closed in the default model.
MAR07747 | ADP + beta-D-glucose → AMP + beta-D-glucose-6-phosphate + H+ | cytosol | 2.7.1.147 | ADPGK | -
MAR08360 | ethanol + H2O2 → acetaldehyde + 2 H2O | peroxisome | 1.11.1.6 | CAT | -
MAR08757 | ethanol + H+ + NADPH + O2 → acetaldehyde + 2 H2O + NADP+ | cytosol | - | CYP2E1 | - Closed in the default model.
Glycerol-3-Phosphate Dehydrogenase (FAD), Mitochondrial | FAD [mitochondria] + sn-glycerol-3-phosphate [cytosol] → DHAP [cytosol] + FADH2 [mitochondria] | several | 1.1.99.5 | GPD2 | 11385633, 8549872
MAR04355 | DHAP + erythrose-4-phosphate → sedoheptulose-1,7-bisphosphate | cytosol | 4.1.2.13 | ALDOC or ALDOB or ALDOA or LOC112694756 | 10214945, 2198022, 4052378, 4084320, 6952783

Genes: ADHFE1, ADH6, PTGR3, ADH1A, ADH7, ADH1B, ADH5, ADH4, ADH1C, AKR1A1, ACSS2, ACSS3, ACSS1, DLD, PDHX, PDHA1, PDHA2, DLAT, PDHB, LDHB, LDHA, UEVLD, LDHC, LDHAL6A, LDHAL6B, ALDH3B1, ALDH3A1, ALDH3B2, ALDH1A3, ALDH3A2, ALDH2, ALDH1B1, ALDH9A1, ALDH7A1, PFKP, PFKL, PFKM, CFAP410, ALDOC, ALDOB, ALDOA, LOC112694756, PKM, TMEM54, PKLR, HCN3, ENO1, ENO3, ENO2, PGAM2, PGAM1, BPGM, PGAM4, CRISP3, PGK1, MIA3, PGK2, ACYP1, ACYP2, GAPDHS, GAPDH, FBP2, FBP1, GPI, TPI1, GCK, HKDC1, HK1, ADPGK, HK2, HK3, PGM1, PGM5, PGM2, G6PC1, G6PC3, G6PC2, GALM, CAT, CYP2E1, GPD2